Path2Models BMID000000142285: D-Alanine metabolism
Organism: Sinorhizobium fredii USDA 257
3 reactions and 5 genes.
The model assigns no subsystems; reactions are grouped by the KEGG pathway of their KEGG reaction, so a group may be only a fragment of its pathway. Arrows are two-way because the pipeline did not curate directions.

1. D-alanine:D-alanine ligase (ADP-forming), EC 6.3.2.4
   H(+) + D-alanyl-D-alanine + ADP + phosphate <=> 2 D-alanine zwitterion + ATP  (intracellular)
   Genes: USDA257_c44970

2. D-Alanine:2-oxoglutarate aminotransferase, EC 2.6.1.21
   pyruvate + D-glutamate <=> D-alanine zwitterion + 2-oxoglutarate  (intracellular)
   Genes: USDA257_c35000

3. alanine racemase, EC 5.1.1.1
   D-alanine zwitterion <=> L-alanine zwitterion  (intracellular)
   Genes: USDA257_c02520 or USDA257_c08530 or USDA257_c18540

Genes: USDA257_c44970, USDA257_c35000, USDA257_c02520, USDA257_c08530, USDA257_c18540